Opitutus_sp_GAS368 (AuReMe/HoloInteract): cardiolipin biosynthesis I
Organism: Opitutus sp. GAS368
3 reactions and 4 genes.

reaction | equation | compartment | EC | gene rule | PMID
CDP-diacylglycerol--glycerol-3-phosphate 3-phosphatidyltransferase | a CDP-diacylglycerol + sn-glycerol 3-phosphate -> CMP + a phosphatidylglycerophosphate + H+ | cytosol | - | BLU29_RS17425 | -
phosphatidylglycerophosphatase A | a phosphatidylglycerophosphate + H2O -> a phosphatidylglycerol + phosphate | cytosol | - | BLU29_RS17420 | -
cardiolipin synthase | 2 a phosphatidylglycerol -> a cardiolipin + glycerol | cytosol | - | (BLU29_RS09780) or (BLU29_RS17695) | -

Genes: BLU29_RS09780, BLU29_RS17695, BLU29_RS17420, BLU29_RS17425